Model Exported from COBRA Toolbox (emilpaulitz/PCM): Lightreactions (part 15 of 16)
Organism: an organism or community that the file does not name
7 reactions and 110 genes.

5. photosystem I (PSI_h), EC 1.97.1.12
   Oxidized ferredoxin + Photon + Reduced plastocyanin -> Reduced ferredoxin + Oxidized plastocyanin  (chloroplast)
   Genes: (ATSah_0_CG10650 and ATSah_0_CG10680 and ATSah_0_1G17180 and ATSah_0_1G37070 and ATSah_0_1G37990 and ATSah_0_1G50100 and ATSah_0_2G46910 and ATSah_0_3G25290 and ATSah_0_4G13720 and ATSah_0_4G20600 and ATSah_0_4G37200 and ATSah_0_5G62160 and AtCg00510 and AtCg00630 and AtCg01060) or (ATSah_0_CG10640 and ATSah_0_CG10690 and ATSah_0_1G17180 and ATSah_0_1G37070 and ATSah_0_1G37990 and ATSah_0_1G50100 and ATSah_0_2G46910 and ATSah_0_3G25290 and ATSah_0_4G13720 and ATSah_0_4G20600 and ATSah_0_4G37200 and ATSah_0_5G62160 and AtCg00510 and AtCg00630 and AtCg01060) or (ATSah_0_CG10640 and ATSah_0_CG10650 and ATSah_0_1G17180 and ATSah_0_1G37070 and ATSah_0_1G37990 and ATSah_0_1G50100 and ATSah_0_2G46910 and ATSah_0_3G25290 and ATSah_0_4G13720 and ATSah_0_4G20600 and ATSah_0_4G37200 and ATSah_0_5G62160 and AtCg00510 and AtCg00630 and AtCg01060) or (ATSah_0_CG10590 and ATSah_0_CG10680 and ATSah_0_1G17180 and ATSah_0_1G37070 and ATSah_0_1G37990 and ATSah_0_1G50100 and ATSah_0_2G46910 and ATSah_0_3G25290 and ATSah_0_4G13720 and ATSah_0_4G20600 and ATSah_0_4G37200 and ATSah_0_5G62160 and AtCg00510 and AtCg00630 and AtCg01060) or (ATSah_0_CG10580 and ATSah_0_CG10690 and ATSah_0_1G17180 and ATSah_0_1G37070 and ATSah_0_1G37990 and ATSah_0_1G50100 and ATSah_0_2G46910 and ATSah_0_3G25290 and ATSah_0_4G13720 and ATSah_0_4G20600 and ATSah_0_4G37200 and ATSah_0_5G62160 and AtCg00510 and AtCg00630 and AtCg01060) or (ATSah_0_CG10590 and ATSah_0_CG10640 and ATSah_0_1G17180 and ATSah_0_1G37070 and ATSah_0_1G37990 and ATSah_0_1G50100 and ATSah_0_2G46910 and ATSah_0_3G25290 and ATSah_0_4G13720 and ATSah_0_4G20600 and ATSah_0_4G37200 and ATSah_0_5G62160 and AtCg00510 and AtCg00630 and AtCg01060) or (ATSah_0_CG10580 and ATSah_0_CG10650 and ATSah_0_1G17180 and ATSah_0_1G37070 and ATSah_0_1G37990 and ATSah_0_1G50100 and ATSah_0_2G46910 and ATSah_0_3G25290 and ATSah_0_4G13720 and ATSah_0_4G20600 and ATSah_0_4G37200 and ATSah_0_5G62160 and AtCg00510 and AtCg00630 and AtCg01060) or (ATSah_0_CG10510 and ATSah_0_CG10680 and ATSah_0_1G17180 and ATSah_0_1G37070 and ATSah_0_1G37990 and ATSah_0_1G50100 and ATSah_0_2G46910 and ATSah_0_3G25290 and ATSah_0_4G13720 and ATSah_0_4G20600 and ATSah_0_4G37200 and ATSah_0_5G62160 and AtCg00510 and AtCg00630 and AtCg01060) or (ATSah_0_CG10500 and ATSah_0_CG10690 and ATSah_0_1G17180 and ATSah_0_1G37070 and ATSah_0_1G37990 and ATSah_0_1G50100 and ATSah_0_2G46910 and ATSah_0_3G25290 and ATSah_0_4G13720 and ATSah_0_4G20600 and ATSah_0_4G37200 and ATSah_0_5G62160 and AtCg00510 and AtCg00630 and AtCg01060) or (ATSah_0_CG10580 and ATSah_0_CG10590 and ATSah_0_1G17180 and ATSah_0_1G37070 and ATSah_0_1G37990 and ATSah_0_1G50100 and ATSah_0_2G46910 and ATSah_0_3G25290 and ATSah_0_4G13720 and ATSah_0_4G20600 and ATSah_0_4G37200 and ATSah_0_5G62160 and AtCg00510 and AtCg00630 and AtCg01060) or (ATSah_0_CG10510 and ATSah_0_CG10640 and ATSah_0_1G17180 and ATSah_0_1G37070 and ATSah_0_1G37990 and ATSah_0_1G50100 and ATSah_0_2G46910 and ATSah_0_3G25290 and ATSah_0_4G13720 and ATSah_0_4G20600 and ATSah_0_4G37200 and ATSah_0_5G62160 and AtCg00510 and AtCg00630 and AtCg01060) or (ATSah_0_CG10500 and ATSah_0_CG10650 and ATSah_0_1G17180 and ATSah_0_1G37070 and ATSah_0_1G37990 and ATSah_0_1G50100 and ATSah_0_2G46910 and ATSah_0_3G25290 and ATSah_0_4G13720 and ATSah_0_4G20600 and ATSah_0_4G37200 and ATSah_0_5G62160 and AtCg00510 and AtCg00630 and AtCg01060) or (ATSah_0_CG10510 and ATSah_0_CG10580 and ATSah_0_1G17180 and ATSah_0_1G37070 and ATSah_0_1G37990 and ATSah_0_1G50100 and ATSah_0_2G46910 and ATSah_0_3G25290 and ATSah_0_4G13720 and ATSah_0_4G20600 and ATSah_0_4G37200 and ATSah_0_5G62160 and AtCg00510 and AtCg00630 and AtCg01060) or (ATSah_0_CG10500 and ATSah_0_CG10590 and ATSah_0_1G17180 and ATSah_0_1G37070 and ATSah_0_1G37990 and ATSah_0_1G50100 and ATSah_0_2G46910 and ATSah_0_3G25290 and ATSah_0_4G13720 and ATSah_0_4G20600 and ATSah_0_4G37200 and ATSah_0_5G62160 and AtCg00510 and AtCg00630 and AtCg01060) or (ATSah_0_CG10500 and ATSah_0_CG10510 and ATSah_0_1G17180 and ATSah_0_1G37070 and ATSah_0_1G37990 and ATSah_0_1G50100 and ATSah_0_2G46910 and ATSah_0_3G25290 and ATSah_0_4G13720 and ATSah_0_4G20600 and ATSah_0_4G37200 and ATSah_0_5G62160 and AtCg00510 and AtCg00630 and AtCg01060) or (ATSah_0_CG10220 and ATSah_0_CG10690 and ATSah_0_1G17180 and ATSah_0_1G37070 and ATSah_0_1G37990 and ATSah_0_1G50100 and ATSah_0_2G46910 and ATSah_0_3G25290 and ATSah_0_4G13720 and ATSah_0_4G20600 and ATSah_0_4G37200 and ATSah_0_5G62160 and AtCg00510 and AtCg00630 and AtCg01060) or (ATSah_0_CG10220 and ATSah_0_CG10650 and ATSah_0_1G17180 and ATSah_0_1G37070 and ATSah_0_1G37990 and ATSah_0_1G50100 and ATSah_0_2G46910 and ATSah_0_3G25290 and ATSah_0_4G13720 and ATSah_0_4G20600 and ATSah_0_4G37200 and ATSah_0_5G62160 and AtCg00510 and AtCg00630 and AtCg01060) or (ATSah_0_CG10220 and ATSah_0_CG10590 and ATSah_0_1G17180 and ATSah_0_1G37070 and ATSah_0_1G37990 and ATSah_0_1G50100 and ATSah_0_2G46910 and ATSah_0_3G25290 and ATSah_0_4G13720 and ATSah_0_4G20600 and ATSah_0_4G37200 and ATSah_0_5G62160 and AtCg00510 and AtCg00630 and AtCg01060) or (ATSah_0_CG10220 and ATSah_0_CG10510 and ATSah_0_1G17180 and ATSah_0_1G37070 and ATSah_0_1G37990 and ATSah_0_1G50100 and ATSah_0_2G46910 and ATSah_0_3G25290 and ATSah_0_4G13720 and ATSah_0_4G20600 and ATSah_0_4G37200 and ATSah_0_5G62160 and AtCg00510 and AtCg00630 and AtCg01060) or (ATSah_0_CG10680 and ATSah_0_CG10690 and ATSah_0_1G17180 and ATSah_0_1G37070 and ATSah_0_1G37990 and ATSah_0_1G47530 and ATSah_0_1G50100 and ATSah_0_2G46910 and ATSah_0_4G13720 and ATSah_0_4G20600 and ATSah_0_4G37200 and ATSah_0_5G62160 and AtCg00510 and AtCg00630 and AtCg01060) or (ATSah_0_CG10650 and ATSah_0_CG10680 and ATSah_0_1G17180 and ATSah_0_1G37070 and ATSah_0_1G37990 and ATSah_0_1G47530 and ATSah_0_1G50100 and ATSah_0_2G46910 and ATSah_0_4G13720 and ATSah_0_4G20600 and ATSah_0_4G37200 and ATSah_0_5G62160 and AtCg00510 and AtCg00630 and AtCg01060) or (ATSah_0_CG10640 and ATSah_0_CG10690 and ATSah_0_1G17180 and ATSah_0_1G37070 and ATSah_0_1G37990 and ATSah_0_1G47530 and ATSah_0_1G50100 and ATSah_0_2G46910 and ATSah_0_4G13720 and ATSah_0_4G20600 and ATSah_0_4G37200 and ATSah_0_5G62160 and AtCg00510 and AtCg00630 and AtCg01060) or (ATSah_0_CG10640 and ATSah_0_CG10650 and ATSah_0_1G17180 and ATSah_0_1G37070 and ATSah_0_1G37990 and ATSah_0_1G47530 and ATSah_0_1G50100 and ATSah_0_2G46910 and ATSah_0_4G13720 and ATSah_0_4G20600 and ATSah_0_4G37200 and ATSah_0_5G62160 and AtCg00510 and AtCg00630 and AtCg01060) or (ATSah_0_CG10590 and ATSah_0_CG10680 and ATSah_0_1G17180 and ATSah_0_1G37070 and ATSah_0_1G37990 and ATSah_0_1G47530 and ATSah_0_1G50100 and ATSah_0_2G46910 and ATSah_0_4G13720 and ATSah_0_4G20600 and ATSah_0_4G37200 and ATSah_0_5G62160 and AtCg00510 and AtCg00630 and AtCg01060) or (ATSah_0_CG10580 and ATSah_0_CG10690 and ATSah_0_1G17180 and ATSah_0_1G37070 and ATSah_0_1G37990 and ATSah_0_1G47530 and ATSah_0_1G50100 and ATSah_0_2G46910 and ATSah_0_4G13720 and ATSah_0_4G20600 and ATSah_0_4G37200 and ATSah_0_5G62160 and AtCg00510 and AtCg00630 and AtCg01060) or (ATSah_0_CG10590 and ATSah_0_CG10640 and ATSah_0_1G17180 and ATSah_0_1G37070 and ATSah_0_1G37990 and ATSah_0_1G47530 and ATSah_0_1G50100 and ATSah_0_2G46910 and ATSah_0_4G13720 and ATSah_0_4G20600 and ATSah_0_4G37200 and ATSah_0_5G62160 and AtCg00510 and AtCg00630 and AtCg01060) or (ATSah_0_CG10580 and ATSah_0_CG10650 and ATSah_0_1G17180 and ATSah_0_1G37070 and ATSah_0_1G37990 and ATSah_0_1G47530 and ATSah_0_1G50100 and ATSah_0_2G46910 and ATSah_0_4G13720 and ATSah_0_4G20600 and ATSah_0_4G37200 and ATSah_0_5G62160 and AtCg00510 and AtCg00630 and AtCg01060) or (ATSah_0_CG10510 and ATSah_0_CG10680 and ATSah_0_1G17180 and ATSah_0_1G37070 and ATSah_0_1G37990 and ATSah_0_1G47530 and ATSah_0_1G50100 and ATSah_0_2G46910 and ATSah_0_4G13720 and ATSah_0_4G20600 and ATSah_0_4G37200 and ATSah_0_5G62160 and AtCg00510 and AtCg00630 and AtCg01060) or (ATSah_0_CG10500 and ATSah_0_CG10690 and ATSah_0_1G17180 and ATSah_0_1G37070 and ATSah_0_1G37990 and ATSah_0_1G47530 and ATSah_0_1G50100 and ATSah_0_2G46910 and ATSah_0_4G13720 and ATSah_0_4G20600 and ATSah_0_4G37200 and ATSah_0_5G62160 and AtCg00510 and AtCg00630 and AtCg01060) or (ATSah_0_CG10580 and ATSah_0_CG10590 and ATSah_0_1G17180 and ATSah_0_1G37070 and ATSah_0_1G37990 and ATSah_0_1G47530 and ATSah_0_1G50100 and ATSah_0_2G46910 and ATSah_0_4G13720 and ATSah_0_4G20600 and ATSah_0_4G37200 and ATSah_0_5G62160 and AtCg00510 and AtCg00630 and AtCg01060) or (ATSah_0_CG10510 and ATSah_0_CG10640 and ATSah_0_1G17180 and ATSah_0_1G37070 and ATSah_0_1G37990 and ATSah_0_1G47530 and ATSah_0_1G50100 and ATSah_0_2G46910 and ATSah_0_4G13720 and ATSah_0_4G20600 and ATSah_0_4G37200 and ATSah_0_5G62160 and AtCg00510 and AtCg00630 and AtCg01060) or (ATSah_0_CG10500 and ATSah_0_CG10650 and ATSah_0_1G17180 and ATSah_0_1G37070 and ATSah_0_1G37990 and ATSah_0_1G47530 and ATSah_0_1G50100 and ATSah_0_2G46910 and ATSah_0_4G13720 and ATSah_0_4G20600 and ATSah_0_4G37200 and ATSah_0_5G62160 and AtCg00510 and AtCg00630 and AtCg01060) or (ATSah_0_CG10510 and ATSah_0_CG10580 and ATSah_0_1G17180 and ATSah_0_1G37070 and ATSah_0_1G37990 and ATSah_0_1G47530 and ATSah_0_1G50100 and ATSah_0_2G46910 and ATSah_0_4G13720 and ATSah_0_4G20600 and ATSah_0_4G37200 and ATSah_0_5G62160 and AtCg00510 and AtCg00630 and AtCg01060) or (ATSah_0_CG10500 and ATSah_0_CG10590 and ATSah_0_1G17180 and ATSah_0_1G37070 and ATSah_0_1G37990 and ATSah_0_1G47530 and ATSah_0_1G50100 and ATSah_0_2G46910 and ATSah_0_4G13720 and ATSah_0_4G20600 and ATSah_0_4G37200 and ATSah_0_5G62160 and AtCg00510 and AtCg00630 and AtCg01060) or (ATSah_0_CG10500 and ATSah_0_CG10510 and ATSah_0_1G17180 and ATSah_0_1G37070 and ATSah_0_1G37990 and ATSah_0_1G47530 and ATSah_0_1G50100 and ATSah_0_2G46910 and ATSah_0_4G13720 and ATSah_0_4G20600 and ATSah_0_4G37200 and ATSah_0_5G62160 and AtCg00510 and AtCg00630 and AtCg01060) or (ATSah_0_CG10220 and ATSah_0_CG10690 and ATSah_0_1G17180 and ATSah_0_1G37070 and ATSah_0_1G37990 and ATSah_0_1G47530 and ATSah_0_1G50100 and ATSah_0_2G46910 and ATSah_0_4G13720 and ATSah_0_4G20600 and ATSah_0_4G37200 and ATSah_0_5G62160 and AtCg00510 and AtCg00630 and AtCg01060) or (ATSah_0_CG10220 and ATSah_0_CG10650 and ATSah_0_1G17180 and ATSah_0_1G37070 and ATSah_0_1G37990 and ATSah_0_1G47530 and ATSah_0_1G50100 and ATSah_0_2G46910 and ATSah_0_4G13720 and ATSah_0_4G20600 and ATSah_0_4G37200 and ATSah_0_5G62160 and AtCg00510 and AtCg00630 and AtCg01060) or (ATSah_0_CG10220 and ATSah_0_CG10590 and ATSah_0_1G17180 and ATSah_0_1G37070 and ATSah_0_1G37990 and ATSah_0_1G47530 and ATSah_0_1G50100 and ATSah_0_2G46910 and ATSah_0_4G13720 and ATSah_0_4G20600 and ATSah_0_4G37200 and ATSah_0_5G62160 and AtCg00510 and AtCg00630 and AtCg01060) or (ATSah_0_CG10220 and ATSah_0_CG10510 and ATSah_0_1G17180 and ATSah_0_1G37070 and ATSah_0_1G37990 and ATSah_0_1G47530 and ATSah_0_1G50100 and ATSah_0_2G46910 and ATSah_0_4G13720 and ATSah_0_4G20600 and ATSah_0_4G37200 and ATSah_0_5G62160 and AtCg00510 and AtCg00630 and AtCg01060) or (ATSah_0_CG10680 and ATSah_0_CG10690 and ATSah_0_1G17180 and ATSah_0_1G37070 and ATSah_0_1G37990 and ATSah_0_1G50100 and ATSah_0_2G21460 and ATSah_0_2G46910 and ATSah_0_3G25290 and ATSah_0_4G13720 and ATSah_0_4G20600 and ATSah_0_5G62160 and AtCg00510 and AtCg00630 and AtCg01060) or (ATSah_0_CG10650 and ATSah_0_CG10680 and ATSah_0_1G17180 and ATSah_0_1G37070 and ATSah_0_1G37990 and ATSah_0_1G50100 and ATSah_0_2G21460 and ATSah_0_2G46910 and ATSah_0_3G25290 and ATSah_0_4G13720 and ATSah_0_4G20600 and ATSah_0_5G62160 and AtCg00510 and AtCg00630 and AtCg01060) or (ATSah_0_CG10640 and ATSah_0_CG10690 and ATSah_0_1G17180 and ATSah_0_1G37070 and ATSah_0_1G37990 and ATSah_0_1G50100 and ATSah_0_2G21460 and ATSah_0_2G46910 and ATSah_0_3G25290 and ATSah_0_4G13720 and ATSah_0_4G20600 and ATSah_0_5G62160 and AtCg00510 and AtCg00630 and AtCg01060) or (ATSah_0_CG10640 and ATSah_0_CG10650 and ATSah_0_1G17180 and ATSah_0_1G37070 and ATSah_0_1G37990 and ATSah_0_1G50100 and ATSah_0_2G21460 and ATSah_0_2G46910 and ATSah_0_3G25290 and ATSah_0_4G13720 and ATSah_0_4G20600 and ATSah_0_5G62160 and AtCg00510 and AtCg00630 and AtCg01060) or (ATSah_0_CG10590 and ATSah_0_CG10680 and ATSah_0_1G17180 and ATSah_0_1G37070 and ATSah_0_1G37990 and ATSah_0_1G50100 and ATSah_0_2G21460 and ATSah_0_2G46910 and ATSah_0_3G25290 and ATSah_0_4G13720 and ATSah_0_4G20600 and ATSah_0_5G62160 and AtCg00510 and AtCg00630 and AtCg01060) or (ATSah_0_CG10580 and ATSah_0_CG10690 and ATSah_0_1G17180 and ATSah_0_1G37070 and ATSah_0_1G37990 and ATSah_0_1G50100 and ATSah_0_2G21460 and ATSah_0_2G46910 and ATSah_0_3G25290 and ATSah_0_4G13720 and ATSah_0_4G20600 and ATSah_0_5G62160 and AtCg00510 and AtCg00630 and AtCg01060) or (ATSah_0_CG10590 and ATSah_0_CG10640 and ATSah_0_1G17180 and ATSah_0_1G37070 and ATSah_0_1G37990 and ATSah_0_1G50100 and ATSah_0_2G21460 and ATSah_0_2G46910 and ATSah_0_3G25290 and ATSah_0_4G13720 and ATSah_0_4G20600 and ATSah_0_5G62160 and AtCg00510 and AtCg00630 and AtCg01060) or (ATSah_0_CG10580 and ATSah_0_CG10650 and ATSah_0_1G17180 and ATSah_0_1G37070 and ATSah_0_1G37990 and ATSah_0_1G50100 and ATSah_0_2G21460 and ATSah_0_2G46910 and ATSah_0_3G25290 and ATSah_0_4G13720 and ATSah_0_4G20600 and ATSah_0_5G62160 and AtCg00510 and AtCg00630 and AtCg01060) or (ATSah_0_CG10510 and ATSah_0_CG10680 and ATSah_0_1G17180 and ATSah_0_1G37070 and ATSah_0_1G37990 and ATSah_0_1G50100 and ATSah_0_2G21460 and ATSah_0_2G46910 and ATSah_0_3G25290 and ATSah_0_4G13720 and ATSah_0_4G20600 and ATSah_0_5G62160 and AtCg00510 and AtCg00630 and AtCg01060) or (ATSah_0_CG10500 and ATSah_0_CG10690 and ATSah_0_1G17180 and ATSah_0_1G37070 and ATSah_0_1G37990 and ATSah_0_1G50100 and ATSah_0_2G21460 and ATSah_0_2G46910 and ATSah_0_3G25290 and ATSah_0_4G13720 and ATSah_0_4G20600 and ATSah_0_5G62160 and AtCg00510 and AtCg00630 and AtCg01060) or (ATSah_0_CG10580 and ATSah_0_CG10590 and ATSah_0_1G17180 and ATSah_0_1G37070 and ATSah_0_1G37990 and ATSah_0_1G50100 and ATSah_0_2G21460 and ATSah_0_2G46910 and ATSah_0_3G25290 and ATSah_0_4G13720 and ATSah_0_4G20600 and ATSah_0_5G62160 and AtCg00510 and AtCg00630 and AtCg01060) or (ATSah_0_CG10510 and ATSah_0_CG10640 and ATSah_0_1G17180 and ATSah_0_1G37070 and ATSah_0_1G37990 and ATSah_0_1G50100 and ATSah_0_2G21460 and ATSah_0_2G46910 and ATSah_0_3G25290 and ATSah_0_4G13720 and ATSah_0_4G20600 and ATSah_0_5G62160 and AtCg00510 and AtCg00630 and AtCg01060) or (ATSah_0_CG10500 and ATSah_0_CG10650 and ATSah_0_1G17180 and ATSah_0_1G37070 and ATSah_0_1G37990 and ATSah_0_1G50100 and ATSah_0_2G21460 and ATSah_0_2G46910 and ATSah_0_3G25290 and ATSah_0_4G13720 and ATSah_0_4G20600 and ATSah_0_5G62160 and AtCg00510 and AtCg00630 and AtCg01060) or (ATSah_0_CG10510 and ATSah_0_CG10580 and ATSah_0_1G17180 and ATSah_0_1G37070 and ATSah_0_1G37990 and ATSah_0_1G50100 and ATSah_0_2G21460 and ATSah_0_2G46910 and ATSah_0_3G25290 and ATSah_0_4G13720 and ATSah_0_4G20600 and ATSah_0_5G62160 and AtCg00510 and AtCg00630 and AtCg01060) or (ATSah_0_CG10500 and ATSah_0_CG10590 and ATSah_0_1G17180 and ATSah_0_1G37070 and ATSah_0_1G37990 and ATSah_0_1G50100 and ATSah_0_2G21460 and ATSah_0_2G46910 and ATSah_0_3G25290 and ATSah_0_4G13720 and ATSah_0_4G20600 and ATSah_0_5G62160 and AtCg00510 and AtCg00630 and AtCg01060) or (ATSah_0_CG10500 and ATSah_0_CG10510 and ATSah_0_1G17180 and ATSah_0_1G37070 and ATSah_0_1G37990 and ATSah_0_1G50100 and ATSah_0_2G21460 and ATSah_0_2G46910 and ATSah_0_3G25290 and ATSah_0_4G13720 and ATSah_0_4G20600 and ATSah_0_5G62160 and AtCg00510 and AtCg00630 and AtCg01060) or (ATSah_0_CG10220 and ATSah_0_CG10690 and ATSah_0_1G17180 and ATSah_0_1G37070 and ATSah_0_1G37990 and ATSah_0_1G50100 and ATSah_0_2G21460 and ATSah_0_2G46910 and ATSah_0_3G25290 and ATSah_0_4G13720 and ATSah_0_4G20600 and ATSah_0_5G62160 and AtCg00510 and AtCg00630 and AtCg01060) or (ATSah_0_CG10220 and ATSah_0_CG10650 and ATSah_0_1G17180 and ATSah_0_1G37070 and ATSah_0_1G37990 and ATSah_0_1G50100 and ATSah_0_2G21460 and ATSah_0_2G46910 and ATSah_0_3G25290 and ATSah_0_4G13720 and ATSah_0_4G20600 and ATSah_0_5G62160 and AtCg00510 and AtCg00630 and AtCg01060) or (ATSah_0_CG10220 and ATSah_0_CG10590 and ATSah_0_1G17180 and ATSah_0_1G37070 and ATSah_0_1G37990 and ATSah_0_1G50100 and ATSah_0_2G21460 and ATSah_0_2G46910 and ATSah_0_3G25290 and ATSah_0_4G13720 and ATSah_0_4G20600 and ATSah_0_5G62160 and AtCg00510 and AtCg00630 and AtCg01060) or (ATSah_0_CG10220 and ATSah_0_CG10510 and ATSah_0_1G17180 and ATSah_0_1G37070 and ATSah_0_1G37990 and ATSah_0_1G50100 and ATSah_0_2G21460 and ATSah_0_2G46910 and ATSah_0_3G25290 and ATSah_0_4G13720 and ATSah_0_4G20600 and ATSah_0_5G62160 and AtCg00510 and AtCg00630 and AtCg01060) or (ATSah_0_CG10680 and ATSah_0_CG10690 and ATSah_0_1G12040 and ATSah_0_1G17180 and ATSah_0_1G37070 and ATSah_0_1G37990 and ATSah_0_1G50100 and ATSah_0_2G46910 and ATSah_0_3G25290 and ATSah_0_4G20600 and ATSah_0_4G37200 and ATSah_0_5G62160 and AtCg00510 and AtCg00630 and AtCg01060) or (ATSah_0_CG10650 and ATSah_0_CG10680 and ATSah_0_1G12040 and ATSah_0_1G17180 and ATSah_0_1G37070 and ATSah_0_1G37990 and ATSah_0_1G50100 and ATSah_0_2G46910 and ATSah_0_3G25290 and ATSah_0_4G20600 and ATSah_0_4G37200 and ATSah_0_5G62160 and AtCg00510 and AtCg00630 and AtCg01060) or (ATSah_0_CG10640 and ATSah_0_CG10690 and ATSah_0_1G12040 and ATSah_0_1G17180 and ATSah_0_1G37070 and ATSah_0_1G37990 and ATSah_0_1G50100 and ATSah_0_2G46910 and ATSah_0_3G25290 and ATSah_0_4G20600 and ATSah_0_4G37200 and ATSah_0_5G62160 and AtCg00510 and AtCg00630 and AtCg01060) or (ATSah_0_CG10640 and ATSah_0_CG10650 and ATSah_0_1G12040 and ATSah_0_1G17180 and ATSah_0_1G37070 and ATSah_0_1G37990 and ATSah_0_1G50100 and ATSah_0_2G46910 and ATSah_0_3G25290 and ATSah_0_4G20600 and ATSah_0_4G37200 and ATSah_0_5G62160 and AtCg00510 and AtCg00630 and AtCg01060) or (ATSah_0_CG10590 and ATSah_0_CG10680 and ATSah_0_1G12040 and ATSah_0_1G17180 and ATSah_0_1G37070 and ATSah_0_1G37990 and ATSah_0_1G50100 and ATSah_0_2G46910 and ATSah_0_3G25290 and ATSah_0_4G20600 and ATSah_0_4G37200 and ATSah_0_5G62160 and AtCg00510 and AtCg00630 and AtCg01060) or (ATSah_0_CG10580 and ATSah_0_CG10690 and ATSah_0_1G12040 and ATSah_0_1G17180 and ATSah_0_1G37070 and ATSah_0_1G37990 and ATSah_0_1G50100 and ATSah_0_2G46910 and ATSah_0_3G25290 and ATSah_0_4G20600 and ATSah_0_4G37200 and ATSah_0_5G62160 and AtCg00510 and AtCg00630 and AtCg01060) or (ATSah_0_CG10590 and ATSah_0_CG10640 and ATSah_0_1G12040 and ATSah_0_1G17180 and ATSah_0_1G37070 and ATSah_0_1G37990 and ATSah_0_1G50100 and ATSah_0_2G46910 and ATSah_0_3G25290 and ATSah_0_4G20600 and ATSah_0_4G37200 and ATSah_0_5G62160 and AtCg00510 and AtCg00630 and AtCg01060) or (ATSah_0_CG10580 and ATSah_0_CG10650 and ATSah_0_1G12040 and ATSah_0_1G17180 and ATSah_0_1G37070 and ATSah_0_1G37990 and ATSah_0_1G50100 and ATSah_0_2G46910 and ATSah_0_3G25290 and ATSah_0_4G20600 and ATSah_0_4G37200 and ATSah_0_5G62160 and AtCg00510 and AtCg00630 and AtCg01060) or (ATSah_0_CG10510 and ATSah_0_CG10680 and ATSah_0_1G12040 and ATSah_0_1G17180 and ATSah_0_1G37070 and ATSah_0_1G37990 and ATSah_0_1G50100 and ATSah_0_2G46910 and ATSah_0_3G25290 and ATSah_0_4G20600 and ATSah_0_4G37200 and ATSah_0_5G62160 and AtCg00510 and AtCg00630 and AtCg01060) or (ATSah_0_CG10500 and ATSah_0_CG10690 and ATSah_0_1G12040 and ATSah_0_1G17180 and ATSah_0_1G37070 and ATSah_0_1G37990 and ATSah_0_1G50100 and ATSah_0_2G46910 and ATSah_0_3G25290 and ATSah_0_4G20600 and ATSah_0_4G37200 and ATSah_0_5G62160 and AtCg00510 and AtCg00630 and AtCg01060) or (ATSah_0_CG10580 and ATSah_0_CG10590 and ATSah_0_1G12040 and ATSah_0_1G17180 and ATSah_0_1G37070 and ATSah_0_1G37990 and ATSah_0_1G50100 and ATSah_0_2G46910 and ATSah_0_3G25290 and ATSah_0_4G20600 and ATSah_0_4G37200 and ATSah_0_5G62160 and AtCg00510 and AtCg00630 and AtCg01060) or (ATSah_0_CG10510 and ATSah_0_CG10640 and ATSah_0_1G12040 and ATSah_0_1G17180 and ATSah_0_1G37070 and ATSah_0_1G37990 and ATSah_0_1G50100 and ATSah_0_2G46910 and ATSah_0_3G25290 and ATSah_0_4G20600 and ATSah_0_4G37200 and ATSah_0_5G62160 and AtCg00510 and AtCg00630 and AtCg01060) or (ATSah_0_CG10500 and ATSah_0_CG10650 and ATSah_0_1G12040 and ATSah_0_1G17180 and ATSah_0_1G37070 and ATSah_0_1G37990 and ATSah_0_1G50100 and ATSah_0_2G46910 and ATSah_0_3G25290 and ATSah_0_4G20600 and ATSah_0_4G37200 and ATSah_0_5G62160 and AtCg00510 and AtCg00630 and AtCg01060) or (ATSah_0_CG10510 and ATSah_0_CG10580 and ATSah_0_1G12040 and ATSah_0_1G17180 and ATSah_0_1G37070 and ATSah_0_1G37990 and ATSah_0_1G50100 and ATSah_0_2G46910 and ATSah_0_3G25290 and ATSah_0_4G20600 and ATSah_0_4G37200 and ATSah_0_5G62160 and AtCg00510 and AtCg00630 and AtCg01060) or (ATSah_0_CG10500 and ATSah_0_CG10590 and ATSah_0_1G12040 and ATSah_0_1G17180 and ATSah_0_1G37070 and ATSah_0_1G37990 and ATSah_0_1G50100 and ATSah_0_2G46910 and ATSah_0_3G25290 and ATSah_0_4G20600 and ATSah_0_4G37200 and ATSah_0_5G62160 and AtCg00510 and AtCg00630 and AtCg01060) or (ATSah_0_CG10500 and ATSah_0_CG10510 and ATSah_0_1G12040 and ATSah_0_1G17180 and ATSah_0_1G37070 and ATSah_0_1G37990 and ATSah_0_1G50100 and ATSah_0_2G46910 and ATSah_0_3G25290 and ATSah_0_4G20600 and ATSah_0_4G37200 and ATSah_0_5G62160 and AtCg00510 and AtCg00630 and AtCg01060) or (ATSah_0_CG10220 and ATSah_0_CG10690 and ATSah_0_1G12040 and ATSah_0_1G17180 and ATSah_0_1G37070 and ATSah_0_1G37990 and ATSah_0_1G50100 and ATSah_0_2G46910 and ATSah_0_3G25290 and ATSah_0_4G20600 and ATSah_0_4G37200 and ATSah_0_5G62160 and AtCg00510 and AtCg00630 and AtCg01060) or (ATSah_0_CG10220 and ATSah_0_CG10650 and ATSah_0_1G12040 and ATSah_0_1G17180 and ATSah_0_1G37070 and ATSah_0_1G37990 and ATSah_0_1G50100 and ATSah_0_2G46910 and ATSah_0_3G25290 and ATSah_0_4G20600 and ATSah_0_4G37200 and ATSah_0_5G62160 and AtCg00510 and AtCg00630 and AtCg01060) or (ATSah_0_CG10220 and ATSah_0_CG10590 and ATSah_0_1G12040 and ATSah_0_1G17180 and ATSah_0_1G37070 and ATSah_0_1G37990 and ATSah_0_1G50100 and ATSah_0_2G46910 and ATSah_0_3G25290 and ATSah_0_4G20600 and ATSah_0_4G37200 and ATSah_0_5G62160 and AtCg00510 and AtCg00630 and AtCg01060) or (ATSah_0_CG10220 and ATSah_0_CG10510 and ATSah_0_1G12040 and ATSah_0_1G17180 and ATSah_0_1G37070 and ATSah_0_1G37990 and ATSah_0_1G50100 and ATSah_0_2G46910 and ATSah_0_3G25290 and ATSah_0_4G20600 and ATSah_0_4G37200 and ATSah_0_5G62160 and AtCg00510 and AtCg00630 and AtCg01060) or (ATSah_0_CG10680 and ATSah_0_CG10690 and ATSah_0_1G17180 and ATSah_0_1G37070 and ATSah_0_1G37990 and ATSah_0_1G47530 and ATSah_0_1G50100 and ATSah_0_2G21460 and ATSah_0_2G46910 and ATSah_0_4G13720 and ATSah_0_4G20600 and ATSah_0_5G62160 and AtCg00510 and AtCg00630 and AtCg01060) or (ATSah_0_CG10650 and ATSah_0_CG10680 and ATSah_0_1G17180 and ATSah_0_1G37070 and ATSah_0_1G37990 and ATSah_0_1G47530 and ATSah_0_1G50100 and ATSah_0_2G21460 and ATSah_0_2G46910 and ATSah_0_4G13720 and ATSah_0_4G20600 and ATSah_0_5G62160 and AtCg00510 and AtCg00630 and AtCg01060) or (ATSah_0_CG10640 and ATSah_0_CG10690 and ATSah_0_1G17180 and ATSah_0_1G37070 and ATSah_0_1G37990 and ATSah_0_1G47530 and ATSah_0_1G50100 and ATSah_0_2G21460 and ATSah_0_2G46910 and ATSah_0_4G13720 and ATSah_0_4G20600 and ATSah_0_5G62160 and AtCg00510 and AtCg00630 and AtCg01060) or (ATSah_0_CG10640 and ATSah_0_CG10650 and ATSah_0_1G17180 and ATSah_0_1G37070 and ATSah_0_1G37990 and ATSah_0_1G47530 and ATSah_0_1G50100 and ATSah_0_2G21460 and ATSah_0_2G46910 and ATSah_0_4G13720 and ATSah_0_4G20600 and ATSah_0_5G62160 and AtCg00510 and AtCg00630 and AtCg01060) or (ATSah_0_CG10590 and ATSah_0_CG10680 and ATSah_0_1G17180 and ATSah_0_1G37070 and ATSah_0_1G37990 and ATSah_0_1G47530 and ATSah_0_1G50100 and ATSah_0_2G21460 and ATSah_0_2G46910 and ATSah_0_4G13720 and ATSah_0_4G20600 and ATSah_0_5G62160 and AtCg00510 and AtCg00630 and AtCg01060) or (ATSah_0_CG10580 and ATSah_0_CG10690 and ATSah_0_1G17180 and ATSah_0_1G37070 and ATSah_0_1G37990 and ATSah_0_1G47530 and ATSah_0_1G50100 and ATSah_0_2G21460 and ATSah_0_2G46910 and ATSah_0_4G13720 and ATSah_0_4G20600 and ATSah_0_5G62160 and AtCg00510 and AtCg00630 and AtCg01060) or (ATSah_0_CG10590 and ATSah_0_CG10640 and ATSah_0_1G17180 and ATSah_0_1G37070 and ATSah_0_1G37990 and ATSah_0_1G47530 and ATSah_0_1G50100 and ATSah_0_2G21460 and ATSah_0_2G46910 and ATSah_0_4G13720 and ATSah_0_4G20600 and ATSah_0_5G62160 and AtCg00510 and AtCg00630 and AtCg01060) or (ATSah_0_CG10580 and ATSah_0_CG10650 and ATSah_0_1G17180 and ATSah_0_1G37070 and ATSah_0_1G37990 and ATSah_0_1G47530 and ATSah_0_1G50100 and ATSah_0_2G21460 and ATSah_0_2G46910 and ATSah_0_4G13720 and ATSah_0_4G20600 and ATSah_0_5G62160 and AtCg00510 and AtCg00630 and AtCg01060) or (ATSah_0_CG10510 and ATSah_0_CG10680 and ATSah_0_1G17180 and ATSah_0_1G37070 and ATSah_0_1G37990 and ATSah_0_1G47530 and ATSah_0_1G50100 and ATSah_0_2G21460 and ATSah_0_2G46910 and ATSah_0_4G13720 and ATSah_0_4G20600 and ATSah_0_5G62160 and AtCg00510 and AtCg00630 and AtCg01060) or (ATSah_0_CG10500 and ATSah_0_CG10690 and ATSah_0_1G17180 and ATSah_0_1G37070 and ATSah_0_1G37990 and ATSah_0_1G47530 and ATSah_0_1G50100 and ATSah_0_2G21460 and ATSah_0_2G46910 and ATSah_0_4G13720 and ATSah_0_4G20600 and ATSah_0_5G62160 and AtCg00510 and AtCg00630 and AtCg01060) or (ATSah_0_CG10580 and ATSah_0_CG10590 and ATSah_0_1G17180 and ATSah_0_1G37070 and ATSah_0_1G37990 and ATSah_0_1G47530 and ATSah_0_1G50100 and ATSah_0_2G21460 and ATSah_0_2G46910 and ATSah_0_4G13720 and ATSah_0_4G20600 and ATSah_0_5G62160 and AtCg00510 and AtCg00630 and AtCg01060) or (ATSah_0_CG10510 and ATSah_0_CG10640 and ATSah_0_1G17180 and ATSah_0_1G37070 and ATSah_0_1G37990 and ATSah_0_1G47530 and ATSah_0_1G50100 and ATSah_0_2G21460 and ATSah_0_2G46910 and ATSah_0_4G13720 and ATSah_0_4G20600 and ATSah_0_5G62160 and AtCg00510 and AtCg00630 and AtCg01060) or (ATSah_0_CG10500 and ATSah_0_CG10650 and ATSah_0_1G17180 and ATSah_0_1G37070 and ATSah_0_1G37990 and ATSah_0_1G47530 and ATSah_0_1G50100 and ATSah_0_2G21460 and ATSah_0_2G46910 and ATSah_0_4G13720 and ATSah_0_4G20600 and ATSah_0_5G62160 and AtCg00510 and AtCg00630 and AtCg01060) or (ATSah_0_CG10510 and ATSah_0_CG10580 and ATSah_0_1G17180 and ATSah_0_1G37070 and ATSah_0_1G37990 and ATSah_0_1G47530 and ATSah_0_1G50100 and ATSah_0_2G21460 and ATSah_0_2G46910 and ATSah_0_4G13720 and ATSah_0_4G20600 and ATSah_0_5G62160 and AtCg00510 and AtCg00630 and AtCg01060) or (ATSah_0_CG10500 and ATSah_0_CG10590 and ATSah_0_1G17180 and ATSah_0_1G37070 and ATSah_0_1G37990 and ATSah_0_1G47530 and ATSah_0_1G50100 and ATSah_0_2G21460 and ATSah_0_2G46910 and ATSah_0_4G13720 and ATSah_0_4G20600 and ATSah_0_5G62160 and AtCg00510 and AtCg00630 and AtCg01060) or (ATSah_0_CG10500 and ATSah_0_CG10510 and ATSah_0_1G17180 and ATSah_0_1G37070 and ATSah_0_1G37990 and ATSah_0_1G47530 and ATSah_0_1G50100 and ATSah_0_2G21460 and ATSah_0_2G46910 and ATSah_0_4G13720 and ATSah_0_4G20600 and ATSah_0_5G62160 and AtCg00510 and AtCg00630 and AtCg01060) or (ATSah_0_CG10220 and ATSah_0_CG10690 and ATSah_0_1G17180 and ATSah_0_1G37070 and ATSah_0_1G37990 and ATSah_0_1G47530 and ATSah_0_1G50100 and ATSah_0_2G21460 and ATSah_0_2G46910 and ATSah_0_4G13720 and ATSah_0_4G20600 and ATSah_0_5G62160 and AtCg00510 and AtCg00630 and AtCg01060) or (ATSah_0_CG10220 and ATSah_0_CG10650 and ATSah_0_1G17180 and ATSah_0_1G37070 and ATSah_0_1G37990 and ATSah_0_1G47530 and ATSah_0_1G50100 and ATSah_0_2G21460 and ATSah_0_2G46910 and ATSah_0_4G13720 and ATSah_0_4G20600 and ATSah_0_5G62160 and AtCg00510 and AtCg00630 and AtCg01060) or (ATSah_0_CG10220 and ATSah_0_CG10590 and ATSah_0_1G17180 and ATSah_0_1G37070 and ATSah_0_1G37990 and ATSah_0_1G47530 and ATSah_0_1G50100 and ATSah_0_2G21460 and ATSah_0_2G46910 and ATSah_0_4G13720 and ATSah_0_4G20600 and ATSah_0_5G62160 and AtCg00510 and AtCg00630 and AtCg01060) or (ATSah_0_CG10220 and ATSah_0_CG10510 and ATSah_0_1G17180 and ATSah_0_1G37070 and ATSah_0_1G37990 and ATSah_0_1G47530 and ATSah_0_1G50100 and ATSah_0_2G21460 and ATSah_0_2G46910 and ATSah_0_4G13720 and ATSah_0_4G20600 and ATSah_0_5G62160 and AtCg00510 and AtCg00630 and AtCg01060) or (ATSah_0_CG10680 and ATSah_0_CG10690 and ATSah_0_1G12040 and ATSah_0_1G17180 and ATSah_0_1G37070 and ATSah_0_1G37990 and ATSah_0_1G47530 and ATSah_0_1G50100 and ATSah_0_2G46910 and ATSah_0_4G20600 and ATSah_0_4G37200 and ATSah_0_5G62160 and AtCg00510 and AtCg00630 and AtCg01060) or (ATSah_0_CG10650 and ATSah_0_CG10680 and ATSah_0_1G12040 and ATSah_0_1G17180 and ATSah_0_1G37070 and ATSah_0_1G37990 and ATSah_0_1G47530 and ATSah_0_1G50100 and ATSah_0_2G46910 and ATSah_0_4G20600 and ATSah_0_4G37200 and ATSah_0_5G62160 and AtCg00510 and AtCg00630 and AtCg01060) or (ATSah_0_CG10640 and ATSah_0_CG10690 and ATSah_0_1G12040 and ATSah_0_1G17180 and ATSah_0_1G37070 and ATSah_0_1G37990 and ATSah_0_1G47530 and ATSah_0_1G50100 and ATSah_0_2G46910 and ATSah_0_4G20600 and ATSah_0_4G37200 and ATSah_0_5G62160 and AtCg00510 and AtCg00630 and AtCg01060) or (ATSah_0_CG10640 and ATSah_0_CG10650 and ATSah_0_1G12040 and ATSah_0_1G17180 and ATSah_0_1G37070 and ATSah_0_1G37990 and ATSah_0_1G47530 and ATSah_0_1G50100 and ATSah_0_2G46910 and ATSah_0_4G20600 and ATSah_0_4G37200 and ATSah_0_5G62160 and AtCg00510 and AtCg00630 and AtCg01060) or (ATSah_0_CG10590 and ATSah_0_CG10680 and ATSah_0_1G12040 and ATSah_0_1G17180 and ATSah_0_1G37070 and ATSah_0_1G37990 and ATSah_0_1G47530 and ATSah_0_1G50100 and ATSah_0_2G46910 and ATSah_0_4G20600 and ATSah_0_4G37200 and ATSah_0_5G62160 and AtCg00510 and AtCg00630 and AtCg01060) or (ATSah_0_CG10580 and ATSah_0_CG10690 and ATSah_0_1G12040 and ATSah_0_1G17180 and ATSah_0_1G37070 and ATSah_0_1G37990 and ATSah_0_1G47530 and ATSah_0_1G50100 and ATSah_0_2G46910 and ATSah_0_4G20600 and ATSah_0_4G37200 and ATSah_0_5G62160 and AtCg00510 and AtCg00630 and AtCg01060) or (ATSah_0_CG10590 and ATSah_0_CG10640 and ATSah_0_1G12040 and ATSah_0_1G17180 and ATSah_0_1G37070 and ATSah_0_1G37990